One subsystem of BIN_10 (celawson87/reverseEcology), a genome-scale metabolic model of an organism or community that the file does not name: 4 reactions and 4 genes.
The model file names no subsystems; reactions are grouped by the subsystem or pathway that their identifiers have in BiGG, VMH, KEGG or MetaCyc, so a group may be only a fragment of its pathway.

reaction | equation | compartment | EC | gene rule | PMID
(S)-lactaldehyde:NAD+ oxidoreductase | H2O + NAD + L-Lactaldehyde ⇌ NADH + 2 H+ + L-Lactate | cytosol | 1.2.1.-, 1.2.1.21, 1.2.1.22 | BIN_10_CDS_1633 and BIN_10_CDS_1633 | -
(S)-Lactate:ferricytochrome-c 2-oxidoreductase | 2 Cytochrome c3+ + L-Lactate ⇌ Pyruvate + 2 H+ + 2 Cytochrome c2+ | cytosol | 1.1.2.3 | BIN_10_CDS_1394 | -
S-(2-Hydroxyacyl)glutathione hydrolase | H2O + (R)-S-Lactoylglutathione → GSH + H+ + D-Lactate | cytosol | 3.1.2.6 | BIN_10_CDS_2195 | -
Orthophosphate:oxaloacetate carboxyl-lyase (phosphorylating) | Phosphate + Oxaloacetate + 2 H+ ⇌ H2O + CO2 + Phosphoenolpyruvate | cytosol | 4.1.1.31 | BIN_10_CDS_1660 | -

Subsystem: Pyruvate metabolism